# Biosynthesis of cofactors - Mycoplasmopsis pullorum
KEGG pathway mpul01240
Organism: Mycoplasmopsis pullorum (Prokaryotes > Bacteria > Mycoplasmatota > Mycoplasmopsis)
The steps and any description are KEGG's general ones. This genome's genes are matched to them by orthology.
Only part of this genome's gene assignments is listed here.
Class: Pathway map

Reactions
* L-Glutamate => L-Glutamyl-tRNA(Glu). tRNA(Glu) + L-Glutamate + ATP <=> L-Glutamyl-tRNA(Glu) + Diphosphate + AMP (R05578, EC 6.1.1.24). Catalysed by nondiscriminating glutamyl-tRNA synthetase: BLA55_02700.
* Adenylyl-[sulfur-carrier protein] => Thiocarboxy-[sulfur-carrier protein]. [Enzyme]-S-sulfanylcysteine + Adenylyl-[sulfur-carrier protein] + Reduced acceptor <=> AMP + Thiocarboxy-[sulfur-carrier protein] + [Enzyme]-cysteine + Acceptor (R07461, EC 2.8.1.4). Catalysed by tRNA uracil 4-sulfurtransferase: BLA55_02315.
* D-4'-Phosphopantothenate => (R)-4'-Phosphopantothenoyl-L-cysteine. CTP + D-4'-Phosphopantothenate + L-Cysteine <=> CMP + Diphosphate + (R)-4'-Phosphopantothenoyl-L-cysteine (R04231, EC 6.3.2.5). Catalysed by phosphopantothenoylcysteine decarboxylase / phosphopantothenate---cysteine ligase: BLA55_01325.
* (R)-4'-Phosphopantothenoyl-L-cysteine => Pantetheine 4'-phosphate. (R)-4'-Phosphopantothenoyl-L-cysteine <=> Pantetheine 4'-phosphate + CO2 (R03269, EC 4.1.1.36). Catalysed by phosphopantothenoylcysteine decarboxylase / phosphopantothenate---cysteine ligase: BLA55_01325.
* 3-Aminopropanal => beta-Alanine. 3-Aminopropanal + NAD+ + H2O <=> beta-Alanine + NADH + H+ (R00904, EC 1.2.1.3). Catalysed by aldehyde dehydrogenase (NAD+): BLA55_03690.
* Tetrahydrofolate => 5,10-Methylenetetrahydrofolate. 5,10-Methylenetetrahydrofolate + Glycine + H2O <=> Tetrahydrofolate + L-Serine (R00945, EC 2.1.2.1). Catalysed by glycine hydroxymethyltransferase: glyA (BLA55_01405).
* GTP => 7,8-Dihydroneopterin 3'-triphosphate. GTP + H2O <=> 7,8-Dihydroneopterin 3'-triphosphate + Formate (R00424, EC 3.5.4.16). Catalysed by GTP cyclohydrolase I: BLA55_00305.
* Enzyme N6-(dihydrolipoyl)lysine <=> Enzyme N6-(lipoyl)lysine. Enzyme N6-(dihydrolipoyl)lysine + NAD+ <=> Enzyme N6-(lipoyl)lysine + NADH + H+ (R07618, EC 1.8.1.4). Catalysed by dihydrolipoyl dehydrogenase: BLA55_03250.
* Octanoic acid => [Lipoyl-carrier protein E2]-N6-octanoyl-L-lysine. ATP + Octanoic acid + Lipoyl-carrier protein E2 <=> [Lipoyl-carrier protein E2]-N6-octanoyl-L-lysine + AMP + Diphosphate (R12429, EC 6.3.1.20). Catalysed by lipoate---protein ligase: BLA55_01205.

Modules complete in this genome
* Coenzyme A biosynthesis, pantothenate => CoA (M00120)
